A KEGG organism pathway
Organism: Anoplophora glabripennis (Asian longhorned beetle) (Eukaryotes > Animals > Insects > Coleoptera)
Genes are placed on KEGG's reference pathway by orthology. The organism may not use every step.

## Reaction sequence 1
Step 1: beta-D-Glucose 6-phosphate <=> D-Glucono-1,5-lactone 6-phosphate. beta-D-Glucose 6-phosphate + NADP+ <=> D-Glucono-1,5-lactone 6-phosphate + NADPH + H+ (R02736, EC 1.1.1.363, 1.1.1.49). Catalysed by glucose-6-phosphate 1-dehydrogenase: Zw (108907426). Alternatively: beta-D-Glucose 6-phosphate + NAD+ <=> D-Glucono-1,5-lactone 6-phosphate + NADH + H+ (R10907, EC 1.1.1.363). Catalysed by glucose-6-phosphate 1-dehydrogenase: Zw.
Step 2: D-Glucono-1,5-lactone 6-phosphate <=> 6-Phospho-D-gluconate. D-Glucono-1,5-lactone 6-phosphate + H2O <=> 6-Phospho-D-gluconate (R02035, EC 3.1.1.31). Catalysed by 6-phosphogluconolactonase: 108912641.
Step 3: 6-Phospho-D-gluconate <=> D-Ribulose 5-phosphate. 6-Phospho-D-gluconate + NADP+ <=> D-Ribulose 5-phosphate + CO2 + NADPH + H+ (R01528, EC 1.1.1.44). Catalysed by 6-phosphogluconate dehydrogenase: 108915884. Alternatively: 6-Phospho-D-gluconate + NAD+ <=> D-Ribulose 5-phosphate + CO2 + NADH + H+ (R10221, EC 1.1.1.343). Catalysed by 6-phosphogluconate dehydrogenase: 108915884.
Step 4: D-Ribulose 5-phosphate <=> D-Xylulose 5-phosphate (R01529, EC 5.1.3.1). Catalysed by ribulose-phosphate 3-epimerase: Rpe (108905737).
Step 5: From the product of step 3: D-Ribulose 5-phosphate <=> D-Ribose 5-phosphate. D-Ribose 5-phosphate <=> D-Ribulose 5-phosphate (R01056, EC 5.3.1.6). Catalysed by ribose 5-phosphate isomerase A: 108912269.
Step 6: D-Ribose 5-phosphate + D-Xylulose 5-phosphate <=> Sedoheptulose 7-phosphate + D-Glyceraldehyde 3-phosphate. Sedoheptulose 7-phosphate + D-Glyceraldehyde 3-phosphate <=> D-Ribose 5-phosphate + D-Xylulose 5-phosphate (R01641, EC 2.2.1.1). Catalysed by transketolase: 108906232, 108914092.
Step 7: Sedoheptulose 7-phosphate + D-Glyceraldehyde 3-phosphate <=> D-Erythrose 4-phosphate + D-Fructose 6-phosphate (R08575, EC 2.2.1.2). Catalysed by transaldolase: 108904197, 108910527, 108913838.
Step 8: D-Erythrose 4-phosphate + D-Xylulose 5-phosphate <=> D-Fructose 6-phosphate + D-Glyceraldehyde 3-phosphate. D-Fructose 6-phosphate + D-Glyceraldehyde 3-phosphate <=> D-Erythrose 4-phosphate + D-Xylulose 5-phosphate (R01067, EC 2.2.1.1). Catalysed by transketolase: 108906232, 108914092.
Step 9: D-Fructose 6-phosphate <=> alpha-D-Glucose 6-phosphate. alpha-D-Glucose 6-phosphate <=> D-Fructose 6-phosphate (R13199, EC 5.3.1.9). Catalysed by glucose-6-phosphate isomerase: 108914588.
Step 10: alpha-D-Glucose 6-phosphate <=> beta-D-Glucose 6-phosphate (R02739, EC 5.1.3.15, 5.3.1.9). Catalysed by glucose-6-phosphate 1-epimerase: 108905815, 108908980; glucose-6-phosphate isomerase: 108914588.

## Reaction sequence 2 (genes listed for only part of it)
Step 1: CO2 + D-Ribulose 1,5-bisphosphate <=> 3-Phospho-D-glycerate. Reaction R00024. No gene is listed for this step.
Step 2: 3-Phospho-D-glycerate <=> 3-Phospho-D-glyceroyl phosphate. ATP + 3-Phospho-D-glycerate <=> ADP + 3-Phospho-D-glyceroyl phosphate (R01512, EC 2.7.2.3). Catalysed by phosphoglycerate kinase: 108913200.
Step 3: 3-Phospho-D-glyceroyl phosphate <=> D-Glyceraldehyde 3-phosphate. D-Glyceraldehyde 3-phosphate + Orthophosphate + NAD+ <=> 3-Phospho-D-glyceroyl phosphate + NADH + H+ (R01061, EC 1.2.1.12). Catalysed by glyceraldehyde 3-phosphate dehydrogenase (phosphorylating): 108906902, 108911466, 108915447.
Step 4: D-Glyceraldehyde 3-phosphate <=> Glycerone phosphate (R01015, EC 5.3.1.1). Catalysed by triosephosphate isomerase (TIM): Tpi (108911657).
Step 5: D-Glyceraldehyde 3-phosphate + Glycerone phosphate <=> D-Fructose 1,6-bisphosphate. D-Fructose 1,6-bisphosphate <=> Glycerone phosphate + D-Glyceraldehyde 3-phosphate (R01068, EC 4.1.2.13). Catalysed by fructose-bisphosphate aldolase, class I: 108903336.
Step 6: D-Fructose 1,6-bisphosphate <=> D-Fructose 6-phosphate. D-Fructose 1,6-bisphosphate + H2O <=> D-Fructose 6-phosphate + Orthophosphate (R00762, EC 3.1.3.11). Catalysed by fructose-1,6-bisphosphatase I: 108911569.
Step 7: D-Fructose 6-phosphate + D-Glyceraldehyde 3-phosphate <=> D-Erythrose 4-phosphate + D-Xylulose 5-phosphate. Reaction R01067 (108906232, 108914092), as in step 8 of reaction sequence 1.
Step 8: D-Erythrose 4-phosphate + Glycerone phosphate <=> Sedoheptulose 1,7-bisphosphate. Sedoheptulose 1,7-bisphosphate <=> Glycerone phosphate + D-Erythrose 4-phosphate (R01829, EC 4.1.2.13). Catalysed by fructose-bisphosphate aldolase, class I: 108903336.
Step 9: From the product of step 7: D-Erythrose 4-phosphate + D-Fructose 6-phosphate <=> Sedoheptulose 7-phosphate + D-Glyceraldehyde 3-phosphate. Reaction R08575 (108904197, 108910527, 108913838), as in step 7 of reaction sequence 1.
Step 10: From the product of step 8: Sedoheptulose 1,7-bisphosphate <=> Sedoheptulose 7-phosphate. Reaction R01845. No gene is listed for this step.
Step 11: Sedoheptulose 7-phosphate + D-Glyceraldehyde 3-phosphate <=> D-Ribose 5-phosphate + D-Xylulose 5-phosphate. Reaction R01641 (108906232, 108914092), as in step 6 of reaction sequence 1.
Step 12: D-Ribose 5-phosphate <=> D-Ribulose 5-phosphate. Reaction R01056 (108912269), as in step 5 of reaction sequence 1.
Step 13: From the product of step 11: D-Xylulose 5-phosphate <=> D-Ribulose 5-phosphate. Reaction R01529 (Rpe), as in step 4 of reaction sequence 1.
Step 14: D-Ribulose 5-phosphate <=> D-Ribulose 1,5-bisphosphate. Reaction R01523. No gene is listed for this step.

## Further reactions
* Acetyl-CoA <=> Malonyl-CoA. ATP + Acetyl-CoA + HCO3- <=> ADP + Orthophosphate + Malonyl-CoA (R00742, EC 6.4.1.2). Catalysed by acetyl-CoA carboxylase / biotin carboxylase 1: 108909775.
* 3-Hydroxypropionyl-CoA <=> Propenoyl-CoA. 3-Hydroxypropionyl-CoA <=> Propenoyl-CoA + H2O (R03045, EC 4.2.1.17). Catalysed by enoyl-CoA hydratase: 108911550; enoyl-CoA hydratase / long-chain 3-hydroxyacyl-CoA dehydrogenase: Mtpalpha (108909349).
* Propanoyl-CoA <=> (S)-Methylmalonyl-CoA. ATP + Propanoyl-CoA + HCO3- <=> ADP + Orthophosphate + (S)-Methylmalonyl-CoA (R01859, EC 6.4.1.3). Catalysed by propionyl-CoA carboxylase alpha subunit: 108910068; propionyl-CoA carboxylase beta subunit: 108907216.
* Succinate <=> Fumarate. Quinone + Succinate <=> Hydroquinone + Fumarate (R02164, EC 1.3.5.1). Catalysed by succinate dehydrogenase (ubiquinone) flavoprotein subunit: 108911027, SdhA (108916345); succinate dehydrogenase (ubiquinone) iron-sulfur subunit: 108904979, SdhB (108904999), 108911244; succinate dehydrogenase (ubiquinone) cytochrome b560 subunit: 108903319, 108909340; succinate dehydrogenase (ubiquinone) membrane anchor subunit: SdhD (108912621).
* Fumarate <=> (S)-Malate. (S)-Malate <=> Fumarate + H2O (R01082, EC 4.2.1.2). Catalysed by fumarate hydratase, class II: 108908378.
* Crotonoyl-CoA <=> (S)-3-Hydroxybutanoyl-CoA. (S)-3-Hydroxybutanoyl-CoA <=> Crotonoyl-CoA + H2O (R03026, EC 4.2.1.17). Catalysed by enoyl-CoA hydratase: 108911550; enoyl-CoA hydratase / long-chain 3-hydroxyacyl-CoA dehydrogenase: Mtpalpha.
* (S)-3-Hydroxybutanoyl-CoA <=> Acetoacetyl-CoA. (S)-3-Hydroxybutanoyl-CoA + NAD+ <=> Acetoacetyl-CoA + NADH + H+ (R01975, EC 1.1.1.35). Catalysed by 3-hydroxyacyl-CoA dehydrogenase: 108903976.
* Acetoacetyl-CoA <=> Acetyl-CoA. 2 Acetyl-CoA <=> CoA + Acetoacetyl-CoA (R00238, EC 2.3.1.9). Catalysed by acetyl-CoA C-acetyltransferase: Acat1 (108910205).
* Pyruvate <=> Oxaloacetate. ATP + Pyruvate + HCO3- <=> ADP + Orthophosphate + Oxaloacetate (R00344, EC 6.4.1.1). Catalysed by pyruvate carboxylase: 108906463.
* Oxaloacetate <=> (S)-Malate. (S)-Malate + NAD+ <=> Oxaloacetate + NADH + H+ (R00342, EC 1.1.1.37). Catalysed by malate dehydrogenase: Mdh1 (108917464); malate dehydrogenase: 108904227, Mdh2 (108912380), 108914084.
* 2-Oxoglutarate <=> Isocitrate. Isocitrate + NADP+ <=> 2-Oxoglutarate + CO2 + NADPH + H+ (R00267, EC 1.1.1.42). Catalysed by isocitrate dehydrogenase: 108912057, 108916727.
* Isocitrate <=> cis-Aconitate. Isocitrate <=> cis-Aconitate + H2O (R01900, EC 4.2.1.3). Catalysed by aconitate hydratase: 108915885, 108917996.
* cis-Aconitate <=> Citrate. Citrate <=> cis-Aconitate + H2O (R01325, EC 4.2.1.3). Catalysed by aconitate hydratase: 108915885, 108917996.
* Citrate <=> Acetyl-CoA. ATP + Citrate + CoA <=> ADP + Orthophosphate + Acetyl-CoA + Oxaloacetate (R00352, EC 2.3.3.8). Catalysed by ATP citrate (pro-S)-lyase: 108903861.
* Oxaloacetate + Acetyl-CoA <=> Citrate. Citrate + CoA <=> Acetyl-CoA + H2O + Oxaloacetate (R00351, EC 2.3.3.1). Catalysed by citrate synthase: kdn (108913803).
* Isocitrate <=> Oxalosuccinate. Isocitrate + NADP+ <=> Oxalosuccinate + NADPH + H+ (R01899, EC 1.1.1.42). Catalysed by isocitrate dehydrogenase: 108912057, 108916727.
* Oxalosuccinate <=> 2-Oxoglutarate. Oxalosuccinate <=> 2-Oxoglutarate + CO2 (R00268, EC 1.1.1.42). Catalysed by isocitrate dehydrogenase: 108912057, 108916727.
* 2-Oxoglutarate <=> L-Glutamate. L-Glutamate + NADP+ + H2O <=> 2-Oxoglutarate + Ammonia + NADPH + H+ (R00248, EC 1.4.1.3). Catalysed by glutamate dehydrogenase (NAD(P)+): 108915849, Gdh (108915854).
* Glutaryl-CoA <=> Crotonoyl-CoA. Glutaryl-CoA + Electron-transferring flavoprotein <=> Crotonoyl-CoA + Reduced electron-transferring flavoprotein + CO2 (R02488, EC 1.3.8.6). Catalysed by glutaryl-CoA dehydrogenase: 108916498.
* L-2-Aminoadipate <=> 2-Oxoadipate. L-2-Aminoadipate + 2-Oxoglutarate <=> 2-Oxoadipate + L-Glutamate (R01939, EC 2.6.1.39). Catalysed by kynurenine/2-aminoadipate aminotransferase: 108908783.
* Glycine <=> L-Serine. 5,10-Methylenetetrahydrofolate + Glycine + H2O <=> Tetrahydrofolate + L-Serine (R00945, EC 2.1.2.1). Catalysed by glycine hydroxymethyltransferase: Shmt (108910076).
* L-Serine <=> Hydroxypyruvate. L-Serine + Glyoxylate <=> Hydroxypyruvate + Glycine (R00588, EC 2.6.1.45). Catalysed by alanine-glyoxylate transaminase / serine-glyoxylate transaminase / serine-pyruvate transaminase: 108908095, 108908097, 108908100.
* Hydroxypyruvate <=> D-Glycerate. D-Glycerate + NAD+ <=> Hydroxypyruvate + NADH + H+ (R01388, EC 1.1.1.81). Catalysed by glyoxylate/hydroxypyruvate reductase: 108912547.
* D-Glycerate <=> 2-Phospho-D-glycerate. D-Glycerate + ATP <=> 2-Phospho-D-glycerate + ADP (R08572, EC 2.7.1.165). Catalysed by glycerate 2-kinase: 108905380.
* 2-Phospho-D-glycerate <=> Phosphoenolpyruvate. 2-Phospho-D-glycerate <=> Phosphoenolpyruvate + H2O (R00658, EC 4.2.1.11). Catalysed by enolase 1/2/3: 108908376, 108910495.
* 5-Carboxy-2-pentenoyl-CoA <=> (3S)-3-Hydroxyadipyl-CoA. 5-Carboxy-2-pentenoyl-CoA + H2O <=> (3S)-3-Hydroxyadipyl-CoA (R06942, EC 4.2.1.17). Catalysed by enoyl-CoA hydratase: 108911550; enoyl-CoA hydratase / long-chain 3-hydroxyacyl-CoA dehydrogenase: Mtpalpha.
* (3S)-3-Hydroxyadipyl-CoA <=> 3-Oxoadipyl-CoA. (3S)-3-Hydroxyadipyl-CoA + NAD+ <=> 3-Oxoadipyl-CoA + NADH + H+ (R06941, EC 1.1.1.35). Catalysed by 3-hydroxyacyl-CoA dehydrogenase: 108903976.
* Oxaloacetate <=> L-Aspartate. L-Aspartate + 2-Oxoglutarate <=> Oxaloacetate + L-Glutamate (R00355, EC 2.6.1.1). Catalysed by aspartate aminotransferase, cytoplasmic: 108903567, 108903574; aspartate aminotransferase, mitochondrial: Got2 (108913971).
* Pyruvate <=> L-Alanine. L-Alanine + 2-Oxoglutarate <=> Pyruvate + L-Glutamate (R00258, EC 2.6.1.2). Catalysed by alanine transaminase: 108912990.
* Acetate <=> Acetyl-CoA. ATP + Acetate + CoA <=> AMP + Diphosphate + Acetyl-CoA (R00235, EC 6.2.1.1). Catalysed by acetyl-CoA synthetase: AcCoAS (108905628).
* Formate + Tetrahydrofolate <=> 10-Formyltetrahydrofolate. Tetrahydrofolate + Formate + ATP <=> ADP + Orthophosphate + 10-Formyltetrahydrofolate (R00943, EC 6.3.4.3). Catalysed by methylenetetrahydrofolate dehydrogenase (NADP+) / methenyltetrahydrofolate cyclohydrolase / formyltetrahydrofolate synthetase: pug (108909972).
* 10-Formyltetrahydrofolate <=> 5,10-Methenyltetrahydrofolate. 5,10-Methenyltetrahydrofolate + H2O <=> 10-Formyltetrahydrofolate + H+ (R01655, EC 3.5.4.9). Catalysed by methylenetetrahydrofolate dehydrogenase (NADP+) / methenyltetrahydrofolate cyclohydrolase / formyltetrahydrofolate synthetase: pug.
* 5,10-Methenyltetrahydrofolate <=> 5,10-Methylenetetrahydrofolate. 5,10-Methylenetetrahydrofolate + NADP+ <=> 5,10-Methenyltetrahydrofolate + NADPH (R01220, EC 1.5.1.5). Catalysed by methylenetetrahydrofolate dehydrogenase (NADP+) / methenyltetrahydrofolate cyclohydrolase / formyltetrahydrofolate synthetase: pug.
* (2R)-3-Sulfolactate <=> 3-Sulfopyruvate. (2R)-3-Sulfolactate + NAD+ <=> 3-Sulfopyruvate + NADH + H+ (R07136, EC 1.1.1.37). Catalysed by malate dehydrogenase: Mdh1; malate dehydrogenase: 108904227, Mdh2, 108914084.
* 3-Oxopropanoate <=> Acetyl-CoA. 3-Oxopropanoate + CoA + NAD+ <=> Acetyl-CoA + CO2 + NADH + H+ (R00705, EC 1.2.1.18, 1.2.1.27). Catalysed by malonate-semialdehyde dehydrogenase (acetylating) / methylmalonate-semialdehyde dehydrogenase: 108906476.
* 3-Oxopropanoate <=> Acetyl-CoA. 3-Oxopropanoate + CoA + NADP+ <=> Acetyl-CoA + CO2 + NADPH + H+ (R00706, EC 1.2.1.18). Catalysed by malonate-semialdehyde dehydrogenase (acetylating) / methylmalonate-semialdehyde dehydrogenase: 108906476.
* D-Fructose 6-phosphate <=> D-Fructose 1,6-bisphosphate. ATP + D-Fructose 6-phosphate <=> ADP + D-Fructose 1,6-bisphosphate (R00756, EC 2.7.1.11). Catalysed by 6-phosphofructokinase 1: 108907663.
* (S)-Malate <=> Pyruvate + CO2. (S)-Malate + NADP+ <=> Pyruvate + CO2 + NADPH + H+ (R00216, EC 1.1.1.40). Catalysed by malate dehydrogenase (oxaloacetate-decarboxylating)(NADP+): 108910325, Men-b (108910392).
* Sulfate <=> Adenylyl sulfate. ATP + Sulfate <=> Diphosphate + Adenylyl sulfate (R00529, EC 2.7.7.4). Catalysed by 3'-phosphoadenosine 5'-phosphosulfate synthase: 108907671, 108917573.
* Adenylyl sulfate <=> 3'-Phosphoadenylyl sulfate. ATP + Adenylyl sulfate <=> ADP + 3'-Phosphoadenylyl sulfate (R00509, EC 2.7.1.25). Catalysed by 3'-phosphoadenosine 5'-phosphosulfate synthase: 108907671, 108917573.
* Acetaldehyde <=> Acetate. Acetaldehyde + NAD+ + H2O <=> Acetate + NADH + H+ (R00710, EC 1.2.1.3). Catalysed by aldehyde dehydrogenase (NAD+): 108906878, 108907702, 108907704, 108917895; aldehyde dehydrogenase family 7 member A1: Aldh7A1 (108903200).
* Acetaldehyde <=> Acetate. Acetaldehyde + NADP+ + H2O <=> Acetate + NADPH + H+ (R00711, EC 1.2.1.5). Catalysed by aldehyde dehydrogenase (NAD(P)+): Aldh-III (108905286), 108906166, 108906167.
* Glycolate <=> Glyoxylate. Glycolate + NADP+ <=> Glyoxylate + NADPH + H+ (R00465, EC 1.1.1.79). Catalysed by glyoxylate/hydroxypyruvate reductase: 108912547.
* Glycolate <=> Glyoxylate. Glycolate + Oxygen <=> Glyoxylate + Hydrogen peroxide (R00475, EC 1.1.3.15). Catalysed by (S)-2-hydroxy-acid oxidase: 108912040.
* 3-Hydroxypropanoate <=> 3-Oxopropanoate. 3-Hydroxypropanoate + NAD+ <=> 3-Oxopropanoate + NADH + H+ (R01608, EC 1.1.1.59). Catalysed by 3-hydroxyisobutyrate/3-hydroxypropionate dehydrogenase: 108914115.
* Succinate <=> Succinyl-CoA. ITP + Succinate + CoA <=> IDP + Orthophosphate + Succinyl-CoA (R00727, EC 6.2.1.4). Catalysed by succinyl-CoA synthetase alpha subunit: 108904367, Scsalpha1 (108906765); succinyl-CoA synthetase beta subunit: ScsbetaG (108914690), ScsbetaA (108916077).
* Fumarate + Acetoacetate <=> 4-Fumarylacetoacetate. Acetoacetate + Fumarate <=> 4-Fumarylacetoacetate + H2O (R01364, EC 3.7.1.2). Catalysed by fumarylacetoacetase: Faa (108907833).
* Pyruvate <=> Phosphoenolpyruvate. ATP + Pyruvate <=> ADP + Phosphoenolpyruvate (R00200, EC 2.7.1.40). Catalysed by pyruvate kinase: 108903522, 108906536.
* Pyruvate <=> Acetyl-CoA. Pyruvate + CoA + NAD+ <=> Acetyl-CoA + CO2 + NADH + H+ (R00209, EC 1.2.1.104). Catalysed by pyruvate dehydrogenase E1 component subunit alpha: 108907608, 108915893; pyruvate dehydrogenase E1 component subunit beta: 108918024; dihydrolipoyl dehydrogenase: 108908950; pyruvate dehydrogenase E2 component (dihydrolipoyllysine-residue acetyltransferase): muc (108908562).
* Succinate semialdehyde <=> Succinate. Succinate semialdehyde + NAD+ + H2O <=> Succinate + NADH + H+ (R00713, EC 1.2.1.24). Catalysed by succinate-semialdehyde dehydrogenase: Ssadh (108911319).
* Oxaloacetate <=> Phosphoenolpyruvate. GTP + Oxaloacetate <=> GDP + Phosphoenolpyruvate + CO2 (R00431, EC 4.1.1.32). Catalysed by phosphoenolpyruvate carboxykinase (GTP): 108912625.
* Oxaloacetate <=> Phosphoenolpyruvate. ITP + Oxaloacetate <=> IDP + Phosphoenolpyruvate + CO2 (R00726, EC 4.1.1.32). Catalysed by phosphoenolpyruvate carboxykinase (GTP): 108912625.
* L-Glutamate <=> L-Glutamine. 2 L-Glutamate + NAD+ <=> L-Glutamine + 2-Oxoglutarate + NADH + H+ (R00093, EC 1.4.1.14). Catalysed by glutamate synthase (NADH): 108917077.
* L-Glutamate <=> 2-Oxoglutarate. L-Glutamate + NAD+ + H2O <=> 2-Oxoglutarate + Ammonia + NADH + H+ (R00243, EC 1.4.1.3). Catalysed by glutamate dehydrogenase (NAD(P)+): 108915849, Gdh.
* 2-Oxoglutarate <=> Succinyl-CoA. 2-Oxoglutarate + CoA + NAD+ <=> Succinyl-CoA + CO2 + NADH + H+ (R08549, EC 1.2.1.105). Catalysed by 2-oxoglutarate dehydrogenase E1 component: Nc73EF (108914315); dihydrolipoyl dehydrogenase: 108908950; 2-oxoglutarate dehydrogenase E2 component (dihydrolipoamide succinyltransferase): 108909973.
* L-Glutamate <=> 4-Aminobutanoate. L-Glutamate <=> 4-Aminobutanoate + CO2 (R00261, EC 4.1.1.15). Catalysed by glutamate decarboxylase: 108907856.
* 4-Aminobutanoate <=> Succinate semialdehyde. 4-Aminobutanoate + 2-Oxoglutarate <=> Succinate semialdehyde + L-Glutamate (R01648, EC 2.6.1.19). Catalysed by 4-aminobutyrate aminotransferase / (S)-3-amino-2-methylpropionate transaminase: 108908084, 108911059.
* L-Glutamate <=> L-Glutamyl-tRNA(Glu). tRNA(Glu) + L-Glutamate + ATP <=> L-Glutamyl-tRNA(Glu) + Diphosphate + AMP (R05578, EC 6.1.1.17). Catalysed by glutamyl-tRNA synthetase: GluRS-m (108911018); bifunctional glutamyl/prolyl-tRNA synthetase: 108917524.
* 5-Aminolevulinate <=> Porphobilinogen. 2 5-Aminolevulinate <=> Porphobilinogen + 2 H2O (R00036, EC 4.2.1.24). Catalysed by porphobilinogen synthase: 108904379.
* Porphobilinogen <=> Hydroxymethylbilane. 4 Porphobilinogen + H2O <=> Hydroxymethylbilane + 4 Ammonia (R00084, EC 2.5.1.61). Catalysed by hydroxymethylbilane synthase: l(3)02640 (108913368).
* Hydroxymethylbilane <=> Uroporphyrinogen III. Hydroxymethylbilane <=> Uroporphyrinogen III + H2O (R03165, EC 4.2.1.75). Catalysed by uroporphyrinogen-III synthase: 108917137.
* Isocitrate <=> 2-Oxoglutarate. Isocitrate + NAD+ <=> 2-Oxoglutarate + CO2 + NADH + H+ (R00709, EC 1.1.1.41). Catalysed by isocitrate dehydrogenase (NAD+): 108904779, 108907427, Idh3b (108915002), Idh3a (108917784).
* 3-Phospho-D-glycerate <=> 3-Phosphonooxypyruvate. 3-Phospho-D-glycerate + NAD+ <=> 3-Phosphonooxypyruvate + NADH + H+ (R01513, EC 1.1.1.95). Catalysed by D-3-phosphoglycerate dehydrogenase / 2-oxoglutarate reductase: 108914380.
* D-Ribose 5-phosphate <=> 5-Phospho-alpha-D-ribose 1-diphosphate. ATP + D-Ribose 5-phosphate <=> AMP + 5-Phospho-alpha-D-ribose 1-diphosphate (R01049, EC 2.7.6.1). Catalysed by ribose-phosphate pyrophosphokinase: Prps (108910435).
* L-2-Aminoadipate 6-semialdehyde <=> L-2-Aminoadipate. L-2-Aminoadipate 6-semialdehyde + NAD+ + H2O <=> L-2-Aminoadipate + NADH + H+ (R03102, EC 1.2.1.31). Catalysed by aldehyde dehydrogenase family 7 member A1: Aldh7A1.
* L-2-Aminoadipate 6-semialdehyde <=> L-2-Aminoadipate. L-2-Aminoadipate 6-semialdehyde + NADP+ + H2O <=> L-2-Aminoadipate + NADPH + H+ (R03103, EC 1.2.1.31). Catalysed by aldehyde dehydrogenase family 7 member A1: Aldh7A1.
* L-Serine <=> 5,10-Methylenetetrahydromethanopterin. L-Serine + 5,6,7,8-Tetrahydromethanopterin <=> 5,10-Methylenetetrahydromethanopterin + Glycine + H2O (R09099, EC 2.1.2.1). Catalysed by glycine hydroxymethyltransferase: Shmt.
* 2-Phospho-D-glycerate <=> 3-Phospho-D-glycerate (R01518, EC 5.4.2.11). Catalysed by 2,3-bisphosphoglycerate-dependent phosphoglycerate mutase: 108908889, 108911175.
* alpha-D-Glucose 6-phosphate <=> beta-D-Fructose 6-phosphate (R02740, EC 5.3.1.9). Catalysed by glucose-6-phosphate isomerase: 108914588.
* Homogentisate <=> 4-Maleylacetoacetate. Homogentisate + Oxygen <=> 4-Maleylacetoacetate (R02519, EC 1.13.11.5). Catalysed by homogentisate 1,2-dioxygenase: 108916807.
* 4-Maleylacetoacetate <=> 4-Fumarylacetoacetate (R03181, EC 5.2.1.2). Catalysed by maleylacetoacetate isomerase: 108911389.
* 3-Fumarylpyruvate <=> Fumarate + Pyruvate. 3-Fumarylpyruvate + H2O <=> Fumarate + Pyruvate (R01085, EC 3.7.1.5). Catalysed by acylpyruvate hydrolase: 108917778.
* S-(Hydroxymethyl)glutathione <=> S-Formylglutathione. S-(Hydroxymethyl)glutathione + NAD+ <=> S-Formylglutathione + NADH + H+ (R06983, EC 1.1.1.284). Catalysed by S-(hydroxymethyl)glutathione dehydrogenase / alcohol dehydrogenase: Fdh (108905732).
* Xanthine <=> Urate. Xanthine + NAD+ + H2O <=> Urate + NADH + H+ (R02103, EC 1.17.1.4). Catalysed by xanthine dehydrogenase/oxidase: ry (108904576), 108906838, 108909767, 108909768, 108909769.
* Ammonia <=> L-Glutamine. ATP + L-Glutamate + Ammonia <=> ADP + Orthophosphate + L-Glutamine (R00253, EC 6.3.1.2). Catalysed by glutamine synthetase: 108908298, 108917829.
* 3'-Phosphoadenylyl sulfate <=> Adenylyl sulfate. 3'-Phosphoadenylyl sulfate + H2O <=> Adenylyl sulfate + Orthophosphate (R00508, EC 3.1.3.7). Catalysed by 3'(2'), 5'-bisphosphate nucleotidase: 108913692; Golgi-resident PAP phosphatase: 108908171.
* Sulfite <=> Sulfate. Sulfite + Oxygen + H2O <=> Sulfate + Hydrogen peroxide (R00533, EC 1.8.3.1). Catalysed by sulfite oxidase: shop (108917862).
* Hydrogen sulfide <=> S-Sulfanylglutathione. Hydrogen sulfide + Glutathione + Quinone <=> S-Sulfanylglutathione + Hydroquinone (R11929, EC 1.8.5.8). Catalysed by eukaryotic sulfide quinone oxidoreductase: Sqor (108917721).
* S-Sulfanylglutathione <=> Sulfite. S-Sulfanylglutathione + Oxygen + H2O <=> Glutathione + Sulfite (R08678, EC 1.13.11.18). Catalysed by sulfur dioxygenase: 108908325.
* Methanethiol <=> Hydrogen sulfide. Methanethiol + Oxygen + H2O <=> Hydrogen sulfide + Formaldehyde + Hydrogen peroxide (R01851, EC 1.8.3.4). Catalysed by methanethiol oxidase: 108913253, 108915383.
* D-Glucose 1-phosphate <=> UDP-glucose. UTP + D-Glucose 1-phosphate <=> Diphosphate + UDP-glucose (R00289, EC 2.7.7.9). Catalysed by UTP--glucose-1-phosphate uridylyltransferase: 108914349.
* UDP-glucose <=> UDP-glucuronate. UDP-glucose + H2O + 2 NAD+ <=> UDP-glucuronate + 2 NADH + 2 H+ (R00286, EC 1.1.1.22). Catalysed by UDPglucose 6-dehydrogenase: 108915237, 108915240.
* O-Phospho-L-serine <=> L-Serine. O-Phospho-L-serine + H2O <=> L-Serine + Orthophosphate (R00582, EC 3.1.3.3). Catalysed by phosphoserine phosphatase: 108905424.
* Ethanol <=> Acetaldehyde. Ethanol + NADP+ <=> Acetaldehyde + NADPH + H+ (R00746, EC 1.1.1.2). Catalysed by alcohol dehydrogenase (NADP+): 108904590, 108911709, 108914609, 108917639, 108917640, 108917641, 108917663, 108917680, 108917681, 108917682, 108917683, 108917689, 108917690, 108917691, 111691302, 111691720, 111691739.
* Ethanol <=> Acetaldehyde. Ethanol + NAD+ <=> Acetaldehyde + NADH + H+ (R00754, EC 1.1.1.1). Catalysed by S-(hydroxymethyl)glutathione dehydrogenase / alcohol dehydrogenase: Fdh.
* D-Fructose 1-phosphate <=> Glycerone phosphate. D-Fructose 1-phosphate <=> Glycerone phosphate + D-Glyceraldehyde (R02568, EC 4.1.2.13). Catalysed by fructose-bisphosphate aldolase, class I: 108903336.
* alpha-D-Glucose <=> beta-D-Glucose (R01602, EC 5.1.3.3). Catalysed by aldose 1-epimerase: 108907796, 108907797, 108907798.
* D-Glucono-1,5-lactone <=> D-Gluconic acid. D-Glucono-1,5-lactone + H2O <=> D-Gluconic acid (R01519, EC 3.1.1.17). Catalysed by gluconolactonase: 108909478, 108909495, 108917672, 111692805.
* beta-D-Glucose <=> beta-D-Glucose 6-phosphate. ATP + beta-D-Glucose <=> ADP + beta-D-Glucose 6-phosphate (R01600, EC 2.7.1.1). Catalysed by hexokinase: 108909796, 108916327.
* alpha-D-Glucose <=> alpha-D-Glucose 6-phosphate. ATP + alpha-D-Glucose <=> ADP + alpha-D-Glucose 6-phosphate (R01786, EC 2.7.1.1). Catalysed by hexokinase: 108909796, 108916327.
* D-Glucose 1-phosphate <=> alpha-D-Glucose 6-phosphate (R00959, EC 5.4.2.2). Catalysed by phosphoglucomutase: Pgm1 (108908552); phosphoglucomutase / phosphopentomutase: 108905847.
* Butanoyl-CoA <=> Crotonoyl-CoA. Butanoyl-CoA + FAD <=> FADH2 + Crotonoyl-CoA (R01175, EC 1.3.8.1). Catalysed by butyryl-CoA dehydrogenase: Arc42 (108907202), 108915424.
* myo-Inositol <=> 2,4,6/3,5-Pentahydroxycyclohexanone. myo-Inositol + NAD+ <=> 2,4,6/3,5-Pentahydroxycyclohexanone + NADH + H+ (R01183, EC 1.1.1.18). Catalysed by myo-inositol 2-dehydrogenase / D-chiro-inositol 1-dehydrogenase: 108905396.
* Benzoyl phosphate <=> Benzoate. Benzoyl phosphate + H2O <=> Benzoate + Orthophosphate (R01421, EC 3.6.1.7). Catalysed by acylphosphatase: 108905841, 108917286.
* Pyridoxamine <=> Pyridoxal. Pyridoxamine + H2O + Oxygen <=> Pyridoxal + Ammonia + Hydrogen peroxide (R01710, EC 1.4.3.5). Catalysed by pyridoxamine 5'-phosphate oxidase: 108904261, 108904283.
* Pyridoxine <=> Pyridoxal. Pyridoxine + Oxygen <=> Pyridoxal + Hydrogen peroxide (R01711, EC 1.4.3.5). Catalysed by pyridoxamine 5'-phosphate oxidase: 108904261, 108904283.
* L-Threonine <=> Glycine. L-Threonine <=> Glycine + Acetaldehyde (R00751, EC 4.1.2.48). Catalysed by threonine aldolase: 108914128.
* Pectate <=> Digalacturonate. Pectate + H2O <=> Digalacturonate + Pectate (R02360, EC 3.2.1.15). Catalysed by polygalacturonase: 108904709, 108904710, 108904711, 108904722, 108906178, 108906252, 108906282, 108909055, 108909056, 108909057, 108909060, 108909062, 108909933, 108914747, 108915310, 108916234, 111692891.
* (S)-Lactate <=> Pyruvate. (S)-Lactate + NAD+ <=> Pyruvate + NADH + H+ (R00703, EC 1.1.1.27). Catalysed by L-lactate dehydrogenase: 108908287.
* epsilon-Caprolactone <=> 6-Hydroxyhexanoic acid. epsilon-Caprolactone + H2O <=> 6-Hydroxyhexanoic acid (R03751, EC 3.1.1.17). Catalysed by gluconolactonase: 108909478, 108909495, 108917672, 111692805.
* 6-Hydroxyhexanoic acid <=> Adipate semialdehyde. 6-Hydroxyhexanoic acid + NADP+ <=> Adipate semialdehyde + NADPH + H+ (R05231, EC 1.1.1.2). Catalysed by alcohol dehydrogenase (NADP+): 108904590, 108911709, 108914609, 108917639, 108917640, 108917641, 108917663, 108917680, 108917681, 108917682, 108917683, 108917689, 108917690, 108917691, 111691302, 111691720, 111691739.
* 3-Hydroxy-3-(4-methylpent-3-en-1-yl)glutaryl-CoA <=> 7-Methyl-3-oxo-6-octenoyl-CoA. 3-Hydroxy-3-(4-methylpent-3-en-1-yl)glutaryl-CoA <=> 7-Methyl-3-oxo-6-octenoyl-CoA + Acetate (R08090, EC 4.1.3.4). Catalysed by hydroxymethylglutaryl-CoA lyase: 108916891.
* 3-Hydroxy-5-methylhex-4-enoyl-CoA <=> 5-Methyl-3-oxo-4-hexenoyl-CoA. 3-Hydroxy-5-methylhex-4-enoyl-CoA + NAD+ <=> 5-Methyl-3-oxo-4-hexenoyl-CoA + NADH + H+ (R08094, EC 1.1.1.35). Catalysed by 3-hydroxyacyl-CoA dehydrogenase: 108903976.
* O-Phospho-L-serine <=> 3-Phosphonooxypyruvate. O-Phospho-L-serine + 2-Oxoglutarate <=> 3-Phosphonooxypyruvate + L-Glutamate (R04173, EC 2.6.1.52). Catalysed by phosphoserine aminotransferase: 108906515.
* Chloroacetaldehyde <=> Chloroacetic acid. Chloroacetaldehyde + NAD+ + H2O <=> Chloroacetic acid + NADH + H+ (R05286, EC 1.2.1.3). Catalysed by aldehyde dehydrogenase (NAD+): 108906878, 108907702, 108907704, 108917895.
* trans-3-Chloro-2-propene-1-ol <=> trans-3-Chloroallyl aldehyde. trans-3-Chloro-2-propene-1-ol + NAD+ <=> trans-3-Chloroallyl aldehyde + NADH + H+ (R05233, EC 1.1.1.1). Catalysed by S-(hydroxymethyl)glutathione dehydrogenase / alcohol dehydrogenase: Fdh.
* trans-3-Chloroallyl aldehyde <=> trans-3-Chloroacrylic acid. trans-3-Chloroallyl aldehyde + H2O <=> trans-3-Chloroacrylic acid + 2 H+ (R05237, EC 1.2.1.3). Catalysed by aldehyde dehydrogenase (NAD+): 108906878, 108907702, 108907704, 108917895.
* cis-3-Chloro-2-propene-1-ol <=> cis-3-Chloroallyl aldehyde. cis-3-Chloro-2-propene-1-ol + NAD+ <=> cis-3-Chloroallyl aldehyde + NADH + H+ (R05234, EC 1.1.1.1). Catalysed by S-(hydroxymethyl)glutathione dehydrogenase / alcohol dehydrogenase: Fdh.
* cis-3-Chloroallyl aldehyde <=> cis-3-Chloroacrylic acid. cis-3-Chloroallyl aldehyde + H2O <=> cis-3-Chloroacrylic acid + 2 H+ (R05238, EC 1.2.1.3). Catalysed by aldehyde dehydrogenase (NAD+): 108906878, 108907702, 108907704, 108917895.
* Phenylacetaldehyde <=> Phenylacetic acid. Phenylacetaldehyde + NAD+ + H2O <=> Phenylacetic acid + NADH + H+ (R02536, EC 1.2.1.5). Catalysed by aldehyde dehydrogenase (NAD(P)+): Aldh-III, 108906166, 108906167.
* Phenylacetaldehyde <=> Phenylacetic acid. Phenylacetaldehyde + NADP+ + H2O <=> Phenylacetic acid + NADPH + H+ (R02537, EC 1.2.1.5). Catalysed by aldehyde dehydrogenase (NAD(P)+): Aldh-III, 108906166, 108906167.
* 1-Hydroxymethylnaphthalene <=> 1-Naphthaldehyde. 1-Hydroxymethylnaphthalene + NAD+ <=> 1-Naphthaldehyde + NADH + H+ (R06917, EC 1.1.1.1). Catalysed by S-(hydroxymethyl)glutathione dehydrogenase / alcohol dehydrogenase: Fdh.
* (2-Naphthyl)methanol <=> 2-Naphthaldehyde. (2-Naphthyl)methanol + NAD+ <=> 2-Naphthaldehyde + NADH + H+ (R06927, EC 1.1.1.1). Catalysed by S-(hydroxymethyl)glutathione dehydrogenase / alcohol dehydrogenase: Fdh.
* L-Fuconate <=> 2-Dehydro-3-deoxy-L-fuconate. L-Fuconate <=> 2-Dehydro-3-deoxy-L-fuconate + H2O (R03688, EC 4.2.1.68). Catalysed by L-fuconate dehydratase: 108911356.
* 1D-chiro-Inositol <=> 1-Keto-D-chiro-inositol. 1D-chiro-Inositol + NAD+ <=> 1-Keto-D-chiro-inositol + NADH + H+ (R09951, EC 1.1.1.369). Catalysed by myo-inositol 2-dehydrogenase / D-chiro-inositol 1-dehydrogenase: 108905396.

## Other genes on the map
* 108908204: alpha-methylacyl-CoA racemase [K01796; EC 5.1.99.4]

The pathway described above: Microbial metabolism in diverse environments - Anoplophora glabripennis (Asian longhorned beetle)
KEGG pathway agb01120
Class: Pathway map

## Modules complete in this genome
* Pentose phosphate pathway (Pentose phosphate cycle) (M00004)
* Pentose phosphate pathway, oxidative phase, glucose-6P => ribulose-5P (M00006)
* Pentose phosphate pathway, non-oxidative phase, fructose-6P => ribose-5P (M00007)
